One subsystem of AGORA 1.03 Streptococcus gallolyticus subsp. gallolyticus ATCC 43143, a genome-scale metabolic model of Streptococcus gallolyticus subsp. gallolyticus ATCC 43143: 3 reactions and 3 genes.

reaction | equation | compartment | EC | gene rule | PMID
6, 7-Dihydropteridine Reductase | 6,7-dihydrobiopterin + proton + Nicotinamide adenine dinucleotide - reduced -> Nicotinamide adenine dinucleotide + 5,6,7,8-tetrahydrobiopterin | cytosol | 1.5.1.34 | g.3836.peg.2241 or g.3836.peg.289 | -
GTP Cyclohydrolase I | GTP + Water -> 7,8-dihydroneopterin 3-triphosphate(4-) + Formate + proton | cytosol | 3.5.4.16 | 981539.3.peg.1227 | -
NADPH:6, 7-Dihydropteridine Oxidoreductase Ec:1.5.1.34 | 6,7-dihydrobiopterin + proton + Nicotinamide adenine dinucleotide phosphate - reduced -> Nicotinamide adenine dinucleotide phosphate + 5,6,7,8-tetrahydrobiopterin | cytosol | - | g.3836.peg.2241 or g.3836.peg.289 | -

Genes: g.3836.peg.2241, g.3836.peg.289, 981539.3.peg.1227

Subsystem: Tetrahydrobiopterin metabolism